Glycolysis and Gluconeogenesis in Candidatus Pelagibacter ubique HTCC1062
Subsystem of Pelagibacter_ubique_HTCC1062_SEED_model (yw595/SEED), a genome-scale metabolic model of Candidatus Pelagibacter ubique HTCC1062. It holds 5 reactions and 5 genes.

1. D-Glyceraldehyde-3-phosphate:NAD+ oxidoreductase(phosphorylating), EC 1.2.1.13
   NAD + Phosphate + Glyceraldehyde3-phosphate <-> NADH + 1,3-Bisphospho-D-glycerate  (cytosol)
   Genes: peg.1131

2. ATP:3-phospho-D-glycerate 1-phosphotransferase, EC 2.7.2.3
   ATP + H+ + 3-Phosphoglycerate <-> ADP + 1,3-Bisphospho-D-glycerate  (cytosol)
   Genes: peg.1130

3. 2-Phospho-D-glycerate 2,3-phosphomutase, EC 5.4.2.4
   2-Phospho-D-glycerate <-> 3-Phosphoglycerate  (cytosol)
   Genes: peg.1032

4. 2-Phospho-D-glycerate hydro-lyase, EC 4.2.1.11
   2-Phospho-D-glycerate <-> H2O + Phosphoenolpyruvate  (cytosol)
   Genes: peg.1076

5. D-Fructose-1,6-bisphosphate 1-phosphohydrolase, EC 3.1.3.11
   H2O + D-fructose-1,6-bisphosphate -> Phosphate + H+ + D-fructose-6-phosphate  (cytosol)
   Genes: peg.1178